AGORA2 Escherichia coli TW15901: Vitamin B2 metabolism
Organism: Escherichia coli TW15901
14 reactions and 13 genes.

1. 3,4-Dihydroxy-2-butanone-4-phosphate synthase, EC 4.1.99.12
   D-ribulose 5-phosphate(2-) → 3,4-dihydroxy-2-butanone 4-phosphate + Formate + proton  (cytosol)
   Genes: 1005562.3.3363_6.peg

2. riboflavin synthase, EC 2.5.1.9
   4-(1-D-Ribitylamino)-5-aminouracil + 3,4-dihydroxy-2-butanone 4-phosphate → 6,7-Dimethyl-8-(1-D-ribityl)lumazine + 2 Water + hydrogenphosphate  (cytosol)
   Genes: 1005562.3.435_8.peg

3. riboflavin synthase, EC 2.5.1.9
   2 6,7-Dimethyl-8-(1-D-ribityl)lumazine → 4-(1-D-Ribitylamino)-5-aminouracil + Riboflavin  (cytosol)
   Genes: 1005562.3.1949_10.peg

4. Riboflavin Kinase, EC 2.7.1.26
   ATP + Riboflavin → ADP + FMN + proton  (cytosol)
   Genes: 1005562.3.71_19_17.peg

5. FMN Adenylyltransferase, EC 2.7.7.2
   ATP + FMN + proton → Flavin adenine dinucleotide oxidized + Diphosphate  (cytosol)
   Genes: 1005562.3.71_19_17.peg

6. FMN reductase, EC 1.5.1.29
   FMN + proton + Nicotinamide adenine dinucleotide - reduced → Reduced FMN + Nicotinamide adenine dinucleotide  (cytosol)
   Genes: BD75_RS17500

7. diaminohydroxyphosphoribosylaminopryrimidine deaminase (25drapp), EC 3.5.4.26
   2,5-Diamino-6-(ribosylamino)-4-(3H)-pyrimidinone 5-phosphate + Water + proton → 5-Amino-6-(5-phosphoribosylamino)uracil + Ammonium  (cytosol)
   Genes: 1005562.3.434_2_5.peg

8. 5-amino-6-(5-phosphoribosylamino)uracil reductase, EC 1.1.1.193
   5-Amino-6-(5-phosphoribosylamino)uracil + proton + Nicotinamide adenine dinucleotide phosphate - reduced → 5-Amino-6-(5-phosphoribitylamino)uracil + Nicotinamide adenine dinucleotide phosphate  (cytosol)
   Genes: 1005562.3.434_2_5.peg

9. pyrimidine phosphatase, EC 3.1.3.-
   5-Amino-6-(5-phosphoribitylamino)uracil + Water → 4-(1-D-Ribitylamino)-5-aminouracil + hydrogenphosphate  (cytosol)

10. Ferroxidase, EC 1.16.3.1
   4 Fe2+ + 4 proton + O2 → 4 Fe3+ + 2 Water  (cytosol)
   Genes: BD75_RS18270

11. GTP cyclohydrolase II, EC 3.5.4.25
   GTP + 3 Water → 2,5-Diamino-6-hydroxy-4-(5-phosphoribosylamino)-pyrimidine + Formate + 2 proton + Diphosphate  (cytosol)
   Genes: 1005562.3.1586.peg

12. diaminohydroxyphosphoribosylaminopyrimidine deaminase, EC 3.5.4.26
   2,5-Diamino-6-hydroxy-4-(5-phosphoribosylamino)-pyrimidine + Water + proton → 5-Amino-6-(5-phosphoribosylamino)uracil + Ammonium  (cytosol)
   Genes: BD75_RS20295 and BD75_RS20295

13. GTP diphosphokinase, EC 2.7.6.5
   ATP + GTP → AMP + Guanosine 3-diphosphate 5-triphosphate + proton  (cytosol)
   Genes: BD75_RS08200 or BD75_RS03875

14. 5-Nucleotidase (dTMP), EC 3.1.3.35, 3.1.3.5, 3.1.3.89
   Water + NMN → hydrogenphosphate + N-Ribosylnicotinamide  (cytosol)
   Genes: BD75_RS19965 or BD75_RS01775